Pathway: Nucleotide metabolism - Arcobacter porcinus
KEGG pathway apoc01232
Organism: Arcobacter porcinus (Prokaryotes > Bacteria > Campylobacterota > Arcobacter)
Genes are placed on KEGG's reference pathway by orthology. The organism may not use every step.
Class: Pathway map

Deoxyribonucleotide biosynthesis, ADP/GDP/CDP/UDP => dATP/dGTP/dCTP/dUTP (module M00053, complete in this genome):
(1) ADP => dADP. dADP + Thioredoxin disulfide + H2O <=> Thioredoxin + ADP (R02017, EC 1.17.4.1). Catalysed by ribonucleoside-diphosphate reductase alpha chain: nrdA (APORC_0018); ribonucleoside-diphosphate reductase beta chain: nrdB (APORC_0019).
(2) dADP <=> dATP. ATP + dADP <=> ADP + dATP (R01137, EC 2.7.4.6). Catalysed by nucleoside-diphosphate kinase: ndk (APORC_1800).
(3) New starting compound: GDP => dGDP. dGDP + Thioredoxin disulfide + H2O <=> GDP + Thioredoxin (R02019, EC 1.17.4.1). Catalysed by ribonucleoside-diphosphate reductase alpha chain: nrdA; ribonucleoside-diphosphate reductase beta chain: nrdB.
(4) dGDP <=> dGTP. ATP + dGDP <=> ADP + dGTP (R01857, EC 2.7.4.6). Catalysed by nucleoside-diphosphate kinase: ndk.
(5) New starting compound: CDP => dCDP. dCDP + Thioredoxin disulfide + H2O <=> Thioredoxin + CDP (R02024, EC 1.17.4.1). Catalysed by ribonucleoside-diphosphate reductase alpha chain: nrdA; ribonucleoside-diphosphate reductase beta chain: nrdB.
(6) dCDP <=> dCTP. ATP + dCDP <=> ADP + dCTP (R02326, EC 2.7.4.6). Catalysed by nucleoside-diphosphate kinase: ndk.
(7) New starting compound: UDP <=> dUDP. dUDP + Thioredoxin disulfide + H2O <=> Thioredoxin + UDP (R02018, EC 1.17.4.1). Catalysed by ribonucleoside-diphosphate reductase alpha chain: nrdA; ribonucleoside-diphosphate reductase beta chain: nrdB.
(8) dUDP <=> dUTP. ATP + dUDP <=> ADP + dUTP (R02331, EC 2.7.4.6). Catalysed by nucleoside-diphosphate kinase: ndk.

Guanine ribonucleotide biosynthesis, IMP => GDP,GTP (module M00050, complete in this genome):
(1) IMP => Xanthosine 5'-phosphate. IMP + NAD+ + H2O <=> Xanthosine 5'-phosphate + NADH + H+ (R01130, EC 1.1.1.205). Catalysed by IMP dehydrogenase: guaB (APORC_0677).
(2) Xanthosine 5'-phosphate => GMP. ATP + Xanthosine 5'-phosphate + Ammonia <=> AMP + Diphosphate + GMP (R01230, EC 6.3.5.2). Catalysed by GMP synthase (glutamine-hydrolysing): guaA (APORC_1156). Alternatively: ATP + Xanthosine 5'-phosphate + L-Glutamine + H2O <=> AMP + Diphosphate + GMP + L-Glutamate (R01231, EC 6.3.5.2). Catalysed by GMP synthase (glutamine-hydrolysing): guaA.
(3) GMP <=> GDP. ATP + GMP <=> ADP + GDP (R00332, EC 2.7.4.8). Catalysed by guanylate kinase: gmk (APORC_0433).
(4) GDP <=> GTP. ATP + GDP <=> ADP + GTP (R00330, EC 2.7.4.6). Catalysed by nucleoside-diphosphate kinase: ndk.

Pyrimidine ribonucleotide biosynthesis, UMP => UDP/UTP,CDP/CTP (module M00052, complete in this genome):
(1) UMP <=> UDP. ATP + UMP <=> ADP + UDP (R00158, EC 2.7.4.22). Catalysed by uridylate kinase: pyrH (APORC_0754).
(2) UDP <=> UTP. ATP + UDP <=> ADP + UTP (R00156, EC 2.7.4.6). Catalysed by nucleoside-diphosphate kinase: ndk.
(3) UTP => CTP. ATP + UTP + Ammonia <=> ADP + Orthophosphate + CTP (R00571, EC 6.3.4.2). Catalysed by CTP synthase: pyrG (APORC_0102). Alternatively: ATP + UTP + L-Glutamine + H2O <=> ADP + Orthophosphate + CTP + L-Glutamate (R00573, EC 6.3.4.2). Catalysed by CTP synthase: pyrG.
(4) CTP <=> CDP. ATP + CDP <=> ADP + CTP (R00570, EC 2.7.4.6). Catalysed by nucleoside-diphosphate kinase: ndk.

Adenine ribonucleotide biosynthesis, IMP => ADP,ATP (module M00049, complete in this genome):
(1) IMP => N6-(1,2-Dicarboxyethyl)-AMP. GTP + IMP + L-Aspartate <=> GDP + Orthophosphate + N6-(1,2-Dicarboxyethyl)-AMP (R01135, EC 6.3.4.4). Catalysed by adenylosuccinate synthase: purA (APORC_0118).
(2) N6-(1,2-Dicarboxyethyl)-AMP => AMP. N6-(1,2-Dicarboxyethyl)-AMP <=> Fumarate + AMP (R01083, EC 4.3.2.2). Catalysed by adenylosuccinate lyase: purB (APORC_0017).
(3) AMP <=> ADP. ATP + AMP <=> 2 ADP (R00127, EC 2.7.4.3). Catalysed by adenylate kinase: adkII (APORC_0629), adk (APORC_0630).
(4) ADP <=> ATP. ATP + NDP <=> ADP + Nucleoside triphosphate (R00331, EC 2.7.4.6). Catalysed by nucleoside-diphosphate kinase: ndk.

Pyrimidine deoxyribonucleotide biosynthesis, UDP => dTTP (module M00938, partly present):
(1) UDP <=> dUDP. Reaction R02018 (nrdA, nrdB), as in step 7 of module M00053.
(2) dUDP <=> dUTP. Reaction R02331 (ndk), as in step 8 of module M00053.
(3) dUTP => dUMP. Reaction R02100. No gene is listed for this step.
(4) dUMP => dTMP. 5,10-Methylenetetrahydrofolate + dUMP + NADPH + H+ <=> Tetrahydrofolate + dTMP + NADP+ (R06613, EC 2.1.1.148). Catalysed by thymidylate synthase (FAD): thy (APORC_2075).
(5) dTMP => dTDP. ATP + dTMP <=> ADP + dTDP (R02094, EC 2.7.4.9). Catalysed by dTMP kinase: tmk (APORC_0584).
(6) dTDP <=> dTTP. ATP + dTDP <=> ADP + dTTP (R02093, EC 2.7.4.6). Catalysed by nucleoside-diphosphate kinase: ndk.

Adenine ribonucleotide degradation, AMP => Urate (module M00958, partly present):
(1) AMP => IMP. Reaction R00181. No gene is listed for this step.
(2) IMP => Inosine. IMP + H2O <=> Inosine + Orthophosphate (R01126, EC 3.1.3.5). Catalysed by 5'-nucleotidase: APORC_1446; 5'/3'-nucleotidase: umpG (APORC_0090).
(3) From the substrate of step 1: AMP => Adenosine. AMP + H2O <=> Adenosine + Orthophosphate (R00183, EC 3.1.3.5). Catalysed by 5'-nucleotidase: APORC_1446; 5'/3'-nucleotidase: umpG.
(4) Adenosine => Inosine. Adenosine + H2O <=> Inosine + Ammonia (R01560, EC 3.5.4.4). Catalysed by purine-nucleoside/S-methyl-5'-thioadenosine phosphorylase / adenosine deaminase: APORC_0966.
(5) Inosine <=> Hypoxanthine. Inosine + Orthophosphate <=> Hypoxanthine + alpha-D-Ribose 1-phosphate (R01863, EC 2.4.2.1). Catalysed by purine-nucleoside/S-methyl-5'-thioadenosine phosphorylase / adenosine deaminase: APORC_0966; purine/pyrimidine-nucleoside phosphorylase: APORC_0554, APORC_0661.
(6) Hypoxanthine => Xanthine. Reaction R01768 or R01769. No gene is listed for this step.
(7) Xanthine => Urate. Reaction R02103 or R02107. No gene is listed for this step.

Guanine ribonucleotide degradation, GMP => Urate (module M00959, partly present):
(1) GMP => Guanosine. GMP + H2O <=> Guanosine + Orthophosphate (R01227, EC 3.1.3.5). Catalysed by 5'-nucleotidase: APORC_1446; 5'/3'-nucleotidase: umpG.
(2) Guanosine <=> Guanine. Guanosine + Orthophosphate <=> Guanine + alpha-D-Ribose 1-phosphate (R02147, EC 2.4.2.1). Catalysed by purine-nucleoside/S-methyl-5'-thioadenosine phosphorylase / adenosine deaminase: APORC_0966; purine/pyrimidine-nucleoside phosphorylase: APORC_0554, APORC_0661.
(3) Guanine => Xanthine. Reaction R01676. No gene is listed for this step.
(4) Xanthine => Urate. Reaction R02103 or R02107. No gene is listed for this step.

Further reactions:
- Adenine <=> AMP. AMP + Diphosphate <=> Adenine + 5-Phospho-alpha-D-ribose 1-diphosphate (R00190, EC 2.4.2.7). Catalysed by adenine phosphoribosyltransferase: apt (APORC_0774).
- dGTP => Deoxyguanosine. dGTP + H2O <=> Deoxyguanosine + Triphosphate (R01856, EC 3.1.5.1). Catalysed by dGTPase: APORC_1707.
- dGMP => Deoxyguanosine. dGMP + H2O <=> Deoxyguanosine + Orthophosphate (R01968, EC 3.1.3.5). Catalysed by 5'-nucleotidase: APORC_1446; 5'/3'-nucleotidase: umpG.
- Guanine => GMP. GMP + Diphosphate <=> Guanine + 5-Phospho-alpha-D-ribose 1-diphosphate (R01229, EC 2.4.2.22). Catalysed by xanthine phosphoribosyltransferase: APORC_0938.
- dGMP <=> dGDP. ATP + dGMP <=> ADP + dGDP (R02090, EC 2.7.4.8). Catalysed by guanylate kinase: gmk.
- UMP => Uridine. UMP + H2O <=> Uridine + Orthophosphate (R00963, EC 3.1.3.5). Catalysed by 5'-nucleotidase: APORC_1446; 5'/3'-nucleotidase: umpG.
- Uridine <=> Uracil. Uridine + Orthophosphate <=> Uracil + alpha-D-Ribose 1-phosphate (R01876, EC 2.4.2.2). Catalysed by purine/pyrimidine-nucleoside phosphorylase: APORC_0554, APORC_0661.
- CMP => Cytidine. CMP + H2O <=> Cytidine + Orthophosphate (R00511, EC 3.1.3.5). Catalysed by 5'-nucleotidase: APORC_1446; 5'/3'-nucleotidase: umpG.
- Cytidine <=> Cytosine. Cytidine + Orthophosphate <=> Cytosine + alpha-D-Ribose 1-phosphate (R02296, EC 2.4.2.2). Catalysed by purine/pyrimidine-nucleoside phosphorylase: APORC_0554, APORC_0661.
- dCMP => dUMP. dCMP + H2O <=> dUMP + Ammonia (R01663, EC 3.5.4.12). Catalysed by dCMP deaminase: APORC_0026.
- dUMP => dUDP. ATP + dUMP <=> ADP + dUDP (R02098, EC 2.7.4.9). Catalysed by dTMP kinase: tmk.
- dUMP => Deoxyuridine. dUMP + H2O <=> Deoxyuridine + Orthophosphate (R02102, EC 3.1.3.5). Catalysed by 5'-nucleotidase: APORC_1446; 5'/3'-nucleotidase: umpG.
- dCMP => Deoxycytidine. dCMP + H2O <=> Deoxycytidine + Orthophosphate (R01664, EC 3.1.3.5). Catalysed by 5'-nucleotidase: APORC_1446; 5'/3'-nucleotidase: umpG.
- dTMP => Thymidine. dTMP + H2O <=> Thymidine + Orthophosphate (R01569, EC 3.1.3.5). Catalysed by 5'-nucleotidase: APORC_1446; 5'/3'-nucleotidase: umpG.
- Thymidine <=> Thymine. Thymidine + Orthophosphate <=> Thymine + 2-Deoxy-D-ribose 1-phosphate (R01570, EC 2.4.2.2). Catalysed by purine/pyrimidine-nucleoside phosphorylase: APORC_0554, APORC_0661.
- dTTP => dTMP. dTTP + H2O <=> dTMP + Diphosphate (R11323, EC 3.6.1.-). Catalysed by nucleoside triphosphate pyrophosphatase: maf (APORC_1929).
- Adenosine <=> Adenine. Adenosine + Orthophosphate <=> Adenine + alpha-D-Ribose 1-phosphate (R01561, EC 2.4.2.1). Catalysed by purine-nucleoside/S-methyl-5'-thioadenosine phosphorylase / adenosine deaminase: APORC_0966; purine/pyrimidine-nucleoside phosphorylase: APORC_0554, APORC_0661.
- Xanthine => Xanthosine 5'-phosphate. Xanthosine 5'-phosphate + Diphosphate <=> Xanthine + 5-Phospho-alpha-D-ribose 1-diphosphate (R02142, EC 2.4.2.22). Catalysed by xanthine phosphoribosyltransferase: APORC_0938.
- Xanthosine 5'-phosphate => Xanthosine. Xanthosine 5'-phosphate + H2O <=> Xanthosine + Orthophosphate (R02719, EC 3.1.3.5). Catalysed by 5'-nucleotidase: APORC_1446; 5'/3'-nucleotidase: umpG.
- Xanthosine <=> Xanthine. Xanthosine + Orthophosphate <=> Xanthine + alpha-D-Ribose 1-phosphate (R02297, EC 2.4.2.1). Catalysed by purine/pyrimidine-nucleoside phosphorylase: APORC_0554, APORC_0661.
- ATP => dATP. ATP + Formate <=> dATP + CO2 + H2O (R11634, EC 1.1.98.6). Catalysed by ribonucleoside-triphosphate reductase (formate): nrdD2 (APORC_0935).
- GTP => dGTP. GTP + Formate <=> dGTP + CO2 + H2O (R11633, EC 1.1.98.6). Catalysed by ribonucleoside-triphosphate reductase (formate): nrdD2.
- UTP => UMP. UTP + H2O <=> UMP + Diphosphate (R00662, EC 3.6.1.-). Catalysed by nucleoside triphosphate pyrophosphatase: maf.
- UTP => dUTP. UTP + Formate <=> dUTP + CO2 + H2O (R11635, EC 1.1.98.6). Catalysed by ribonucleoside-triphosphate reductase (formate): nrdD2.
- CTP => CMP. CTP + H2O <=> CMP + Diphosphate (R00515, EC 3.6.1.-). Catalysed by nucleoside triphosphate pyrophosphatase: maf.
- CTP => dCTP. CTP + Formate <=> dCTP + CO2 + H2O (R11636, EC 1.1.98.6). Catalysed by ribonucleoside-triphosphate reductase (formate): nrdD2.
- XTP => Xanthosine 5'-phosphate. XTP + H2O <=> Xanthosine 5'-phosphate + Diphosphate (R02720, EC 3.6.1.66). Catalysed by XTP/dITP diphosphohydrolase: APORC_0501.
- dIDP <=> dITP. ATP + dIDP <=> ADP + dITP (R03530, EC 2.7.4.6). Catalysed by nucleoside-diphosphate kinase: ndk.
- dITP => 2'-Deoxyinosine 5'-phosphate. dITP + H2O <=> 2'-Deoxyinosine 5'-phosphate + Diphosphate (R03531, EC 3.6.1.66). Catalysed by XTP/dITP diphosphohydrolase: APORC_0501.
- 2'-Deoxyinosine 5'-phosphate => Deoxyinosine. 2'-Deoxyinosine 5'-phosphate + H2O <=> Deoxyinosine + Orthophosphate (R12958, EC 3.1.3.5). Catalysed by 5'-nucleotidase: APORC_1446; 5'/3'-nucleotidase: umpG.
- IDP <=> ITP. ATP + IDP <=> ADP + ITP (R00722, EC 2.7.4.6). Catalysed by nucleoside-diphosphate kinase: ndk.
- dAMP <=> dADP. ATP + dAMP <=> ADP + dADP (R01547, EC 2.7.4.3). Catalysed by adenylate kinase: adkII, adk.
- dAMP => Deoxyadenosine. dAMP + H2O <=> Deoxyadenosine + Orthophosphate (R02088, EC 3.1.3.5). Catalysed by 5'-nucleotidase: APORC_1446; 5'/3'-nucleotidase: umpG.

Modules complete in this genome:
- Adenine ribonucleotide biosynthesis, IMP => ADP,ATP (M00049)
- Guanine ribonucleotide biosynthesis, IMP => GDP,GTP (M00050)
- Pyrimidine ribonucleotide biosynthesis, UMP => UDP/UTP,CDP/CTP (M00052)
- Deoxyribonucleotide biosynthesis, ADP/GDP/CDP/UDP => dATP/dGTP/dCTP/dUTP (M00053)
